Generated by homology with MetaCyc database (JunGeng/Microbiota-D3): lipid IVA biosynthesis
Organism: Veillonella sp. oral taxon 158 str. F0412
6 reactions and 6 genes.

- HMA + UDP-N-acetyl-alpha-D-glucosamine → Acyl carrier protein + UDP-3-O-[(3R)-3-hydroxymyristoyl]-N-acetyl-alpha-D-glucosamine in the system. UDP-N-acetylglucosamine acyltransferase (EC 2.3.1.129), encoded by WP_009352658.1. Rhea 13926; KEGG R04567.
- UDP-3-O-[(3R)-3-hydroxymyristoyl]-N-acetyl-alpha-D-glucosamine + H2O → acetate + UDP-3-O-(3-hydroxymyristoyl)-alpha-D-glucosamine in the system. UDP-3-O-acyl-N-acetylglucosamine deacetylase (EC 3.5.1.108), encoded by WP_009352680.1. Rhea 25210; KEGG R04587.
- HMA + UDP-3-O-(3-hydroxymyristoyl)-alpha-D-glucosamine → Acyl carrier protein + UDP-2-N,3-O-bis[(3R)-3-hydroxytetradecanoyl]-alpha-D-glucosamine + H+ in the system. UDP-3-O-(3-hydroxymyristoyl)glucosamine N-acyltransferase (EC 2.3.1.191), encoded by WP_009352673.1. Rhea 17818; KEGG R04550.
- UDP-2-N,3-O-bis[(3R)-3-hydroxytetradecanoyl]-alpha-D-glucosamine + H2O → lipid X + 2 H+ + UMP in the system. UDP-2,3-diacylglucosamine diphosphatase (EC 3.6.1.54), encoded by WP_009352639.1. Rhea 25214; KEGG R04549.
- lipid X + UDP-2-N,3-O-bis[(3R)-3-hydroxytetradecanoyl]-alpha-D-glucosamine → lipid A disaccharide (E. coli) + H+ + UDP in the system. lipid A disaccharide synthase (EC 2.4.1.182), encoded by WP_009352628.1. Rhea 22669; KEGG R04606.
- ATP + lipid A disaccharide (E. coli) → ADP + lipid IVA + H+ in the system. tetraacyldisaccharide 4'-kinase (EC 2.7.1.130), encoded by WP_009352617.1. Rhea 20701; KEGG R04657.

Genes: WP_009352658.1, WP_009352673.1, WP_009352680.1, WP_009352617.1, WP_009352639.1, WP_009352628.1